Pathway: Sulfur cycle - Bradyrhizobium huanghuaihaiense CB3035
KEGG pathway bhua01320
Organism: Bradyrhizobium huanghuaihaiense CB3035
The steps and any description are KEGG's general ones. This genome's genes are matched to them by orthology.
Only part of this genome's gene assignments is listed here.
Class: Pathway map

Reactions
Sulfate => Adenylyl sulfate. ATP + Sulfate <=> Diphosphate + Adenylyl sulfate (R00529, EC 2.7.7.4). Catalysed by bifunctional enzyme CysN/CysC: cysC (N2603_08410).
Adenylyl sulfate => 3'-Phosphoadenylyl sulfate. ATP + Adenylyl sulfate <=> ADP + 3'-Phosphoadenylyl sulfate (R00509, EC 2.7.1.25). Catalysed by bifunctional enzyme CysN/CysC: cysC.
Thiosulfate => Sulfate. Thiosulfate + 5 H2O + 8 Ferricytochrome c <=> 2 Sulfate + 8 Ferrocytochrome c + 10 H+ (R10151). Catalysed by sulfur-oxidizing protein SoxZ: soxZ (N2603_32500), soxZ (N2603_43850).
